AGORA2 Pseudomonas aeruginosa PGPR2: Arginine and proline metabolism
Organism: Pseudomonas aeruginosa PGPR2
33 reactions and 37 genes.
Reactions are grouped by the subsystem they have in other AGORA2 strains.

1. cis-4-Hydroxy-D-proline:oxygen oxidoreductase (deaminating) (4HPROOX), EC 1.4.3.3
   cis-4-Hydroxy-D-proline + O2 -> 1-Pyrroline-4-hydroxy-2-carboxylate + Hydrogen peroxide + H+  (cytoplasm)
   Genes: PGPR2_21490 or PGPR2_21495

2. 5-deoxyadenosine nuclosidase (5DOAN)
   5-Deoxyadenosine + H2O -> 5-deoxyribose + Adenine  (cytoplasm)

3. Trans-aconitate methyltransferase (ACONMT), EC 2.1.1.144
   trans-Aconitate + S-Adenosyl-L-methionine -> E-3-carboxy-2-pentenedioate 6-methyl ester + S-Adenosyl-L-homocysteine  (cytoplasm)
   Genes: PGPR2_01615

4. acetylornithine transaminase (ACOTA), EC 2.6.1.11
   N(2)-acetyl-L-ornithine + 2-Oxoglutarate <-> 2-acetamido-5-oxopentanoate + L-glutamate  (cytoplasm)
   Genes: 1328315.3.710_7.peg or 1328315.3.711_7.peg

5. glutamate 5-kinase (GLU5K), EC 2.7.2.11
   ATP + L-glutamate -> ADP + L-Glutamate 5-phosphate  (cytoplasm)
   Genes: 1328315.3.5211.peg

6. Glutamate-5-semialdehyde dehydrogenase, reversible (G5SDr), EC 1.2.1.41
   L-Glutamate 5-phosphate + H+ + NADPH <-> L-Glutamate 5-semialdehyde + NADP+ + phosphate  (cytoplasm)
   Genes: 1328315.3.952.peg

7. ornithine transacetylase (ORNTAC), EC 2.3.1.35
   N(2)-acetyl-L-ornithine + L-glutamate <-> N-acetyl-L-glutamate(2-) + Ornithine  (cytoplasm)
   Genes: 1328315.3.5950_17.peg or 1328315.3.6191_17.peg

8. acetylglutamate kinase (ACGK), EC 2.7.2.8
   N-acetyl-L-glutamate(2-) + ATP -> N-acetyl-L-gamma-glutamyl phosphate(3-) + ADP  (cytoplasm)
   Genes: 1328315.3.4939_19_1.peg

9. ornithine cyclodeaminase (ORNCD), EC 4.3.1.12
   Ornithine -> Ammonium + L-proline  (cytoplasm)
   Genes: 1328315.3.1106.peg or 1328315.3.1107.peg or 1328315.3.5613.peg

10. L-ProlineNADP+ 5-oxidoreductase (P5CRyr), EC 1.5.1.2
   NADP+ + L-proline <-> 1-Pyrroline-5-carboxylate + 2 H+ + NADPH  (cytoplasm)
   Genes: PGPR2_04255

11. L-ProlineNAD+ 5-Oxidoreductase (PRO1x), EC 1.5.1.2, 1.5.99.8
   NAD+ + L-proline -> 1-Pyrroline-5-carboxylate + 2 H+ + NADH  (cytoplasm)
   Genes: PGPR2_04255

12. Proline Dehydrogenase (PROD2), EC 1.5.-.-, 1.5.99.8
   FAD + L-proline -> 1-Pyrroline-5-carboxylate + FADH2 + H+  (cytoplasm)

13. ornithine transaminase (ORNTA), EC 2.6.1.13
   2-Oxoglutarate + Ornithine -> L-Glutamate 5-semialdehyde + L-glutamate  (cytoplasm)

14. Adenosylmethionine Decarboxylase (ADMDC), EC 4.1.1.50
   S-Adenosyl-L-methionine + H+ -> S-Adenosylmethioninamine + CO2  (cytoplasm)
   Genes: PGPR2_05465

15. allophanate hydrolase (ALPHNH), EC 3.5.1.54
   Allophanate + H2O + 3 H+ -> 2 CO2 + 2 Ammonium  (cytoplasm)
   Genes: PGPR2_17405 and PGPR2_04765

16. amidase (AMID), EC 3.5.1.4
   4-Guanidinobutanamide + H2O -> 4-Guanidinobutanoate + Ammonium  (cytoplasm)
   Genes: PGPR2_09745 or PGPR2_08650

17. amidase (AMID2), EC 3.5.1.4
   H2O + 2-Phenylacetamide -> Ammonium + phenylacetate  (cytoplasm)
   Genes: PGPR2_08650 or PGPR2_09745

18. amidase (AMID4), EC 3.5.1.4
   Acetamide + H2O -> Acetate + Ammonium  (cytoplasm)
   Genes: PGPR2_09745 or PGPR2_08650

19. amidase (AMID5), EC 3.5.1.4
   Acrylamide + H2O -> acrylate + Ammonium  (cytoplasm)
   Genes: PGPR2_09745 or PGPR2_08650

20. Arginine deiminase (ARGDA), EC 3.5.3.6
   L-arginine + H2O -> L-citrulline + Ammonium  (cytoplasm)
   Genes: PGPR2_29505

21. arginine decarboxylase (ARGDC), EC 4.1.1.19
   L-arginine + H+ -> agmatinium(2+) + CO2  (cytoplasm)
   Genes: PGPR2_27840

22. Agmantine deiminase (AGMD), EC 3.5.3.12
   agmatinium(2+) + H2O -> N-Carbamoylputrescine + Ammonium  (cytoplasm)
   Genes: PGPR2_03715

23. Carbamate kinase (CBMKr), EC 2.7.2.2
   ATP + CO2 + Ammonium <-> ADP + Carbamoyl phosphate + 2 H+  (cytoplasm)
   Genes: PGPR2_29515

24. L-Erythro-4-Hydroxyglutamate:2-Oxoglutarate Aminotransferase (EHGLAT), EC 2.6.1.1
   2-Oxoglutarate + erythro-4-hydroxy-L-glutamate(1-) -> 4-hydroxy-2-oxoglutarate(2-) + L-glutamate  (cytoplasm)
   Genes: PGPR2_30075 or PGPR2_19685

25. 2-dehydro-3-deoxy-phosphogluconate aldolase (DDPGA), EC 4.1.2.14
   4-hydroxy-2-oxoglutarate(2-) <-> glyoxylate + Pyruvate  (cytoplasm)
   Genes: (PGPR2_10730 or PGPR2_11000) and (PGPR2_11000 or PGPR2_10730)

26. methylthioadenosine nucleosidase (MTAN), EC 3.2.2.16
   5-Methylthioadenosine + H2O -> 5-Methylthio-D-ribose + Adenine  (cytoplasm)

27. 5-Methylthioribose-1-Phosphate Isomerase (MTRI), EC 5.3.1.23
   5-Methylthio-5-deoxy-D-ribose 1-phosphate <-> 5-Methylthio-5-deoxy-D-ribulose 1-phosphate  (cytoplasm)
   Genes: PGPR2_10790

28. 5-Methylthio-5-Deoxy-D-Ribulose 1-Phosphate Dehydratase (MDRPD), EC 4.2.1.109
   5-Methylthio-5-deoxy-D-ribulose 1-phosphate -> 2,3-diketo-5-methylthio-1-phosphopentane + H2O  (cytoplasm)
   Genes: PGPR2_19535

29. Proline dehydrogenase (trans-4-Hydroxy-L-proline) (PROD3), EC 1.5.99.8
   trans-4-hydroxy-L-proline + FAD <-> L-1-Pyrroline-3-hydroxy-5-carboxylate + FADH2 + H+  (cytoplasm)

30. Succinylarginine dihydrolase (SADH), EC 2.6.1.69
   2 H2O + 2 H+ + N2-Succinyl-L-arginine -> CO2 + 2 Ammonium + N2-Succinyl-L-ornithine  (cytoplasm)
   Genes: PGPR2_23370

31. Succinylglutamic semialdehyde dehydrogenase (SGSAD), EC 1.2.1.71
   H2O + NAD+ + N2-Succinyl-L-glutamate 5-semialdehyde -> 2 H+ + NADH + N2-Succinyl-L-glutamate  (cytoplasm)
   Genes: PGPR2_23375

32. Succinylglutamate desuccinylase (SGDS), EC 3.5.1.96
   H2O + N2-Succinyl-L-glutamate -> L-glutamate + Succinate  (cytoplasm)
   Genes: PGPR2_23360

33. urease (UREA), EC 3.5.1.5
   H2O + 2 H+ + Urea -> CO2 + 2 Ammonium  (cytoplasm)
   Genes: (PGPR2_27975 and PGPR2_27985 and unknown gene) or (PGPR2_28115 and PGPR2_28105 and PGPR2_28110 and unknown gene)

Genes: PGPR2_21490, PGPR2_21495, 1328315.3.4939_19_1.peg, PGPR2_01615, 1328315.3.710_7.peg, 1328315.3.711_7.peg, PGPR2_05465, PGPR2_03715, PGPR2_17405, PGPR2_04765, PGPR2_09745, PGPR2_08650, PGPR2_29505, PGPR2_27840, PGPR2_29515, PGPR2_10730, PGPR2_11000, PGPR2_30075, PGPR2_19685, 1328315.3.952.peg, 1328315.3.5211.peg, PGPR2_19535, PGPR2_10790, 1328315.3.1106.peg, 1328315.3.1107.peg, 1328315.3.5613.peg, 1328315.3.5950_17.peg, 1328315.3.6191_17.peg, PGPR2_04255, PGPR2_23370, PGPR2_23360, PGPR2_23375, PGPR2_27975, PGPR2_27985, PGPR2_28115, PGPR2_28105, PGPR2_28110